Folate Metabolism in Klebsiella pneumoniae strain KP12772
Subsystem of iYL1228 strain model KP12772, a genome-scale metabolic model of Klebsiella pneumoniae strain KP12772. It holds 5 reactions and 4 genes.

reaction | equation | compartment | EC | gene rule | PMID
GCALDD: Glycolaldehyde dehydrogenase | Glycolaldehyde + H2O + NAD+ => Glycolate C2H3O3 + 2 H+ + NADH | cytosol | 1.2.1.21 | aldA [KPN_01501] | -
MTHFD: Methylenetetrahydrofolate dehydrogenase (NADP) | 5,10-Methylenetetrahydrofolate + NADP+ <=> 5,10-Methenyltetrahydrofolate + NADPH | cytosol | 1.5.1.5 | folD [KPN_00484] | -
MTHFC: Methenyltetrahydrofolate cyclohydrolase | H2O + 5,10-Methenyltetrahydrofolate <=> 10-Formyltetrahydrofolate + H+ | cytosol | 1.5.1.15, 3.5.4.9 | folD [KPN_00484] | -
FTHFD: Formyltetrahydrofolate deformylase | 10-Formyltetrahydrofolate + H2O => Formate + H+ + 5,6,7,8-Tetrahydrofolate | cytosol | 3.5.1.10 | purU [KPN_02206] | -
MTHFR2: 5,10-methylenetetrahydrofolate reductase (NADH) | 2 H+ + 5,10-Methylenetetrahydrofolate + NADH => 5-Methyltetrahydrofolate + NAD+ | cytosol | 1.5.1.20 | metF [KPN_04239] | -